Pyrimidine metabolism in Oribacterium sinus (metagenomic species pangenome msp_0446c)
Subsystem of Gut microbiome atlas model msp_0446c, a genome-scale metabolic model of Oribacterium sinus (metagenomic species pangenome msp_0446c). It holds 45 reactions.
The model file names no subsystems; reactions are grouped by the subsystem or pathway that their identifiers have in BiGG, VMH, KEGG or MetaCyc, so a group may be only a fragment of its pathway.

1. Cytidine-5'-monophosphate phosphohydrolase, EC 3.1.3.5, 3.1.3.5
   H2O + CMP -> Phosphate + H+ + Cytidine  (cytosol)

2. ATP:cytidine 5'-phosphotransferase, EC 2.7.1.48
   ATP + Cytidine -> ADP + CMP  (cytosol)

3. UTP:cytidine 5'-phosphotransferase, EC 2.7.1.48
   UTP + Cytidine -> UDP + CMP  (cytosol)

4. GTP:cytidine 5'-phosphotransferase, EC 2.7.1.48
   GTP + Cytidine -> GDP + CMP  (cytosol)

5. ITP:cytidine 5'-phosphotransferase, EC 2.7.1.48
   ITP + Cytidine -> CMP + IDP  (cytosol)

6. Cytidine aminohydrolase, EC 3.5.4.5
   H2O + H+ + Cytidine -> NH3 + Uridine  (cytosol)

7. ATP:uridine 5'-phosphotransferase, EC 2.7.1.48
   ATP + Uridine -> ADP + UMP  (cytosol)

8. ATP:nucleoside-phosphate phosphotransferase, EC 2.7.4.4, 2.7.4.14, 2.7.4.22, 2.7.4.-
   ATP + UMP <-> ADP + UDP  (cytosol)

9. Uridine 5'-monophosphate phosphohydrolase, EC 3.1.3.5, 3.1.3.5
   H2O + UMP -> Phosphate + H+ + Uridine  (cytosol)

10. UTP:uridine 5'-phosphotransferase, EC 2.7.1.48
   UTP + Uridine -> UDP + UMP  (cytosol)

11. Orotidine-5'-phosphate carboxy-lyase, EC 4.1.1.23
   H+ + Orotidylic acid <-> CO2 + UMP  (cytosol)

12. GTP:uridine 5'-phosphotransferase, EC 2.7.1.48
   GTP + Uridine -> GDP + UMP  (cytosol)

13. ITP:uridine 5'-phosphotransferase, EC 2.7.1.48
   ITP + Uridine -> IDP + UMP  (cytosol)

14. Uridine ribohydrolase, EC 3.2.2.3, 3.2.2.8
   H2O + Uridine <-> Uracil + D-Ribose  (cytosol)

15. UMP:pyrophosphate phosphoribosyltransferase, EC 2.4.2.9
   Uracil + PRPP -> PPi + UMP  (cytosol)

16. Uridine:orthophosphate ribosyltransferase, EC 2.4.2.2, 2.4.2.3
   Phosphate + H+ + Uridine <-> Uracil + Ribose 1-phosphate  (cytosol)

17. deoxyuridine:orthophosphate 2-deoxy-D-ribosyltransferase, EC 2.4.2.1, 2.4.2.4, 2.4.2.23, 2.4.2.2
   Phosphate + H+ + Deoxyuridine <-> Uracil + deoxyribose-1-phosphate  (cytosol)

18. Cytidine ribohydrolase, EC 3.2.2.8
   H2O + Cytidine <-> D-Ribose + Cytosine  (cytosol)

19. dGTP:uridine 5'-phosphotransferase, EC 2.7.1.48
   dGTP + Uridine -> UMP + dGDP  (cytosol)

20. dUTP:uridine 5'-phosphotransferase, EC 2.7.1.48
   Uridine + dUTP -> UMP + dUDP  (cytosol)

21. dGTP:cytidine 5'-phosphotransferase, EC 2.7.1.48
   dGTP + Cytidine -> CMP + dGDP  (cytosol)

22. dUTP:cytidine 5'-phosphotransferase, EC 2.7.1.48
   dUTP + Cytidine -> CMP + dUDP  (cytosol)

23. ATP:CMP phosphotransferase, EC 2.7.4.14
   ATP + CMP <-> ADP + CDP  (cytosol)

24. Carbon-dioxide:L-glutamine amido-ligase (ADP-forming,, EC 6.3.5.5
   H2O + 2 ATP + L-Glutamine + H2CO3 -> 2 ADP + Phosphate + L-Glutamate + H+ + Carbamoylphosphate  (cytosol)

25. Carbamoyl-phosphate:L-aspartate carbamoyltransferase, EC 2.1.3.2
   L-Aspartate + Carbamoylphosphate -> Phosphate + 2 H+ + N-Carbamoyl-L-aspartate  (cytosol)

26. (S)-Dihydroorotate amidohydrolase, EC 3.5.2.3
   H2O + S-Dihydroorotate <-> H+ + N-Carbamoyl-L-aspartate  (cytosol)

27. (S)-Dihydroorotate:(acceptor) oxidoreductase, EC 1.3.1.14, 1.3.99.11, 1.3.3.2
   NADH + H+ + Orotate -> NAD + S-Dihydroorotate  (cytosol)

28. Orotidine-5'-phosphate:pyrophosphate phosphoribosyltransferase, EC 2.4.2.10
   PRPP + Orotate -> PPi + Orotidylic acid  (cytosol)

29. ATP:dTMP phosphotransferase, EC 2.7.4.12, 2.7.4.9
   ATP + dTMP <-> ADP + dTDP  (cytosol)

30. 5,6-Dihydrouracil amidohydrolase, EC 3.5.2.2
   H2O + Hydrouracil -> H+ + 3-Ureidopropanoate  (cytosol)

31. Deoxycytidine aminohydrolase, EC 3.5.4.14, 3.5.4.5
   H2O + H+ + Deoxycytidine -> NH3 + Deoxyuridine  (cytosol)

32. ATP:deoxyuridine 5'-phosphotransferase, EC 2.7.1.21
   ATP + Deoxyuridine -> ADP + dUMP  (cytosol)

33. 5'-nucleotidase (dUMP), EC 3.1.3.5, 3.1.3.5
   H2O + dUMP -> Phosphate + H+ + Deoxyuridine  (cytosol)

34. 5,6-Dihydrothymine amidohydrolase, EC 3.5.2.2
   H2O + Dihydrothymine -> H+ + 3-Ureidoisobutyrate  (cytosol)

35. ATP:pseudouridine 5'-phosphotransferase, EC 2.7.1.83
   ATP + Pseudouridine -> ADP + Pseudouridine 5'-phosphate  (cytosol)

36. 2',3'-Cyclic UMP 3'-nucleotidohydrolase, EC 3.1.4.16
   H2O + 2',3'-Cyclic UMP -> 3'-UMP  (cytosol)

37. Uridine 3'-monophosphate phosphohydrolase, EC 3.1.3.6
   H2O + 3'-UMP -> Phosphate + H+ + Uridine  (cytosol)

38. 2',3'-Cyclic CMP 3'-nucleotidohydrolase, EC 3.1.4.16
   H2O + 2',3'-Cyclic CMP -> 3'-CMP  (cytosol)

39. Cytidine 3'-phosphate phosphohydrolase, EC 3.1.3.6
   H2O + 3'-CMP -> Phosphate + H+ + Cytidine  (cytosol)

40. TRDR, EC 1.6.4.5, 1.8.1.9
   NADP + trdrd -> NADPH + H+ + trdox  (cytosol)

41. 2'-Deoxyuridine 5'-diphosphate:oxidized-thioredoxin, EC 1.17.4.1
   UDP + trdrd -> H2O + dUDP + trdox  (cytosol)

42. CTP aminohydrolase, EC 3.5.4.13
   H2O + CTP + H+ -> NH3 + UTP  (cytosol)

43. UTP:ammonia ligase(ADP-forming), EC 6.3.4.2
   H2O + ATP + L-Glutamine + UTP -> ADP + Phosphate + L-Glutamate + CTP + 2 H+  (cytosol)

44. Ribonucleotide reductase: UTP, EC 1.17.4.2
   UTP + trdrd -> H2O + dUTP + trdox  (cytosol)

45. dUTP nucleotidohydrolase, EC 3.6.1.19, 3.6.1.23
   H2O + dUTP -> PPi + dUMP  (cytosol)